phosphatidylglycerol synthesis, chloroplast in an organism or community that the file does not name
Subsystem of Model Exported from COBRA Toolbox (emilpaulitz/PCM), a genome-scale metabolic model of an organism or community that the file does not name. It holds 7 reactions and 7 genes.

1. palmitoyl-glycerolipid 3-E-desaturase, EC 1.14.19.43
   O2, oxygen [chloroplast] + 2 H+, proton [chloroplast] + 2 Reduced ferredoxin [chloroplast] + [GP0401] PG(18:1(9Z)/16:0), prokaryotic [chloroplastMembrane] -> 2 H2O, water [chloroplast] + 2 Oxidized ferredoxin [chloroplast] + [GP0401] PG(18:1(9Z)/16:1(3E)), prokaryotic [chloroplastMembrane]
   Genes: ATws_4_1G55490

2. phosphatidylglycerol-phosphate phosphatase, EC 3.1.3.27
   H2O, water [chloroplast] + [GP0501] PGP(18:1(9Z)/16:0), prokaryotic [chloroplastMembrane] -> Orthophosphate [chloroplast] + [GP0401] PG(18:1(9Z)/16:0), prokaryotic [chloroplastMembrane]
   Genes: ATws_4_3G53880

3. palmitoyl-glycerolipid 3-E-desaturase, EC 1.14.19.43
   O2, oxygen [chloroplast] + 2 H+, proton [chloroplast] + 2 Reduced ferredoxin [chloroplast] + [GP0401] PG(18:1(9Z)/16:0), prokaryotic [chloroplastMembrane] -> 2 H2O, water [chloroplast] + 2 Oxidized ferredoxin [chloroplast] + [GP0401] PG(18:1(9Z)/16:1(3E)), prokaryotic [chloroplastMembrane]
   Genes: ATws_4_2G22500

4. omega-6 fatty acid desaturase, chloroplastic, EC 1.14.19.23
   O2, oxygen [chloroplast] + 2 H+, proton [chloroplast] + 2 Reduced ferredoxin [chloroplast] + [GP0401] PG(18:1(9Z)/16:1(3E)), prokaryotic [chloroplastMembrane] -> 2 H2O, water [chloroplast] + 2 Oxidized ferredoxin [chloroplast] + [GP0401] PG(18:2(9Z,12Z)/16:1(3E)), prokaryotic [chloroplastMembrane]
   Genes: ATws_4_4G38240

5. sn-2 acyl-lipid omega-3 desaturase, chloroplastic, EC 1.14.19.35
   O2, oxygen [chloroplast] + 2 H+, proton [chloroplast] + 2 Reduced ferredoxin [chloroplast] + [GP0401] PG(18:2(9Z,12Z)/16:1(3E)), prokaryotic [chloroplastMembrane] -> 2 H2O, water [chloroplast] + 2 Oxidized ferredoxin [chloroplast] + [GP0401] PG(18:3(9Z,12Z,15Z)/16:1(3E)), prokaryotic [chloroplastMembrane]
   Genes: ATws_4_3G20040

6. sn-2 acyl-lipid omega-3 desaturase, chloroplastic, EC 1.14.19.35
   O2, oxygen [chloroplast] + 2 H+, proton [chloroplast] + 2 Reduced ferredoxin [chloroplast] + [GP0401] PG(18:2(9Z,12Z)/16:1(3E)), prokaryotic [chloroplastMembrane] -> 2 H2O, water [chloroplast] + 2 Oxidized ferredoxin [chloroplast] + [GP0401] PG(18:3(9Z,12Z,15Z)/16:1(3E)), prokaryotic [chloroplastMembrane]
   Genes: ATws_4_5G14330

7. palmitoyl-glycerolipid 3-E-desaturase, EC 1.14.19.43
   O2, oxygen [chloroplast] + 2 H+, proton [chloroplast] + 2 Reduced ferredoxin [chloroplast] + [GP0401] PG(18:1(9Z)/16:0), prokaryotic [chloroplastMembrane] -> 2 H2O, water [chloroplast] + 2 Oxidized ferredoxin [chloroplast] + [GP0401] PG(18:1(9Z)/16:1(3E)), prokaryotic [chloroplastMembrane]
   Genes: ATws_4_4G34260

Genes: ATws_4_1G55490, ATws_4_2G22500, ATws_4_4G34260, ATws_4_4G38240, ATws_4_3G20040, ATws_4_5G14330, ATws_4_3G53880